Pathway: O-Antigen nucleotide sugar biosynthesis - Sporosarcina sp. FA9
KEGG pathway spoq00541
Organism: Sporosarcina sp. FA9 (Prokaryotes > Bacteria > Bacilli > Sporosarcina)
The steps and any description are KEGG's general ones. This genome's genes are matched to them by orthology.
Only part of this genome's gene assignments is listed here.
Class: Metabolism > Glycan biosynthesis and metabolism

## Reactions
* N-Acetyl-alpha-D-glucosamine 1-phosphate => UDP-N-acetyl-alpha-D-glucosamine. UTP + N-Acetyl-alpha-D-glucosamine 1-phosphate <=> Diphosphate + UDP-N-acetyl-alpha-D-glucosamine (R00416, EC 2.7.7.23). Catalysed by bifunctional UDP-N-acetylglucosamine pyrophosphorylase / glucosamine-1-phosphate N-acetyltransferase: glmU (ACP8HH_18865).
